Path2Models BMID000000141792: Fatty acid degradation
Organism: Rhodococcus equi (strain 103S)
40 reactions and 151 genes.
The model assigns no subsystems; reactions are grouped by the KEGG pathway of their KEGG reaction, so a group may be only a fragment of its pathway. Arrows are two-way because the pipeline did not curate directions.

1. (S)-3-Hydroxybutanoyl-CoA hydro-lyase, EC 4.2.1.-, 4.2.1.116, 4.2.1.17, 4.2.1.55
   H2O + crotonoyl-CoA(4-) <-> (S)-3-hydroxybutanoyl-CoA(4-)  (intracellular)
   Genes: REQ_03780 or REQ_05720 or REQ_07010 or REQ_07180 or REQ_07340 or REQ_10440 or REQ_11270 or REQ_12230 or REQ_14300 or REQ_14860 or REQ_17180 or REQ_17200 or REQ_31830 or REQ_36540 or MetaCyc_GHKP_63_MONOMER or MetaCyc_GHKP_391_MONOMER or MetaCyc_GHKP_546_MONOMER or MetaCyc_GHKP_673_MONOMER or MetaCyc_GHKP_690_MONOMER or MetaCyc_GHKP_706_MONOMER or MetaCyc_GHKP_990_MONOMER or MetaCyc_GHKP_1006_MONOMER or MetaCyc_GHKP_1087_MONOMER or MetaCyc_GHKP_1182_MONOMER or MetaCyc_GHKP_1374_MONOMER or MetaCyc_GHKP_1425_MONOMER or MetaCyc_GHKP_1427_MONOMER or MetaCyc_GHKP_1494_MONOMER or MetaCyc_GHKP_1553_MONOMER or MetaCyc_GHKP_3013_MONOMER or MetaCyc_GHKP_3074_MONOMER or MetaCyc_GHKP_3306_MONOMER or MetaCyc_GHKP_3534_MONOMER or MetaCyc_GHKP_4184_MONOMER or MetaCyc_GHKP_4279_MONOMER or MetaCyc_GHKP_4368_MONOMER or MetaCyc_GHKP_4443_MONOMER

2. (S)-3-Hydroxybutanoyl-CoA:NAD+ oxidoreductase, EC 1.1.1.157, 1.1.1.211, 1.1.1.35
   H(+) + NADH(2-) + acetoacetyl-CoA(4-) <-> (S)-3-hydroxybutanoyl-CoA(4-) + NAD(+)  (intracellular)
   Genes: REQ_03780 or REQ_14250 or REQ_38280 or REQ_42700

3. (S)-3-Hydroxybutanoyl-CoA 3-epimerase, EC 5.1.2.3
   (R)-3-hydroxybutanoyl-CoA(4-) <-> (S)-3-hydroxybutanoyl-CoA(4-)  (intracellular)
   Genes: REQ_03780

4. (S)-hydroxyhexanoyl-CoA:NAD+ oxidoreductase, EC 1.1.1.211, 1.1.1.35
   H(+) + NADH(2-) + 3-oxohexanoyl-CoA <-> (S)-3-hydroxyhexanoyl-CoA + NAD(+)  (intracellular)
   Genes: REQ_03780

5. (S)-Hydroxyhexanoyl-CoA hydro-lyase, EC 4.2.1.-, 4.2.1.17, 4.2.1.74
   H2O + trans-hex-2-enoyl-CoA <-> (S)-3-hydroxyhexanoyl-CoA  (intracellular)
   Genes: REQ_03780 or REQ_05720 or REQ_07010 or REQ_07180 or REQ_07340 or REQ_10440 or REQ_11270 or REQ_12230 or REQ_14300 or REQ_14860 or REQ_17180 or REQ_17200 or REQ_31830 or REQ_36540

6. (S)-hydroxyoctanoyl-CoA:NAD+ oxidoreductase, EC 1.1.1.211, 1.1.1.35
   H(+) + NADH(2-) + 3-oxooctanoyl-CoA <-> (S)-3-hydroxyoctanoyl-CoA + NAD(+)  (intracellular)
   Genes: REQ_03780

7. (S)-Hydroxyoctanoyl-CoA hydro-lyase, EC 4.2.1.17, 4.2.1.74
   H2O + trans-oct-2-enoyl-CoA <-> (S)-3-hydroxyoctanoyl-CoA  (intracellular)
   Genes: REQ_03780 or REQ_05720 or REQ_07010 or REQ_07180 or REQ_07340 or REQ_10440 or REQ_11270 or REQ_12230 or REQ_14300 or REQ_14860 or REQ_17180 or REQ_17200 or REQ_31830 or REQ_36540

8. (S)-hydroxydecanoyl-CoA:NAD+ oxidoreductase, EC 1.1.1.211, 1.1.1.35
   H(+) + NADH(2-) + 3-oxodecanoyl-CoA <-> (S)-3-hydroxydecanoyl-CoA + NAD(+)  (intracellular)
   Genes: REQ_03780

9. (S)-Hydroxydecanoyl-CoA hydro-lyase, EC 4.2.1.17, 4.2.1.74
   H2O + trans-dec-2-enoyl-CoA <-> (S)-3-hydroxydecanoyl-CoA  (intracellular)
   Genes: REQ_03780 or REQ_05720 or REQ_07010 or REQ_07180 or REQ_07340 or REQ_10440 or REQ_11270 or REQ_12230 or REQ_14300 or REQ_14860 or REQ_17180 or REQ_17200 or REQ_31830 or REQ_36540 or MetaCyc_GHKP_63_MONOMER or MetaCyc_GHKP_391_MONOMER or MetaCyc_GHKP_546_MONOMER or MetaCyc_GHKP_673_MONOMER or MetaCyc_GHKP_690_MONOMER or MetaCyc_GHKP_706_MONOMER or MetaCyc_GHKP_990_MONOMER or MetaCyc_GHKP_1006_MONOMER or MetaCyc_GHKP_1087_MONOMER or MetaCyc_GHKP_1182_MONOMER or MetaCyc_GHKP_1374_MONOMER or MetaCyc_GHKP_1425_MONOMER or MetaCyc_GHKP_1427_MONOMER or MetaCyc_GHKP_1494_MONOMER or MetaCyc_GHKP_1553_MONOMER or MetaCyc_GHKP_3013_MONOMER or MetaCyc_GHKP_3074_MONOMER or MetaCyc_GHKP_3306_MONOMER or MetaCyc_GHKP_3534_MONOMER or MetaCyc_GHKP_4184_MONOMER or MetaCyc_GHKP_4279_MONOMER or MetaCyc_GHKP_4368_MONOMER or MetaCyc_GHKP_4443_MONOMER

10. (S)-3-hydroxydodecanoyl-CoA:NAD+ oxidoreductase, EC 1.1.1.211, 1.1.1.35
   H(+) + NADH(2-) + 3-oxolauroyl-CoA <-> (S)-3-hydroxylauroyl-CoA + NAD(+)  (intracellular)
   Genes: REQ_03780

11. (S)-3-Hydroxydodecanoyl-CoA hydro-lyase, EC 4.2.1.17, 4.2.1.74
   H2O + trans-dodec-2-enoyl-CoA(4-) <-> (S)-3-hydroxylauroyl-CoA  (intracellular)
   Genes: REQ_03780 or REQ_05720 or REQ_07010 or REQ_07180 or REQ_07340 or REQ_10440 or REQ_11270 or REQ_12230 or REQ_14300 or REQ_14860 or REQ_17180 or REQ_17200 or REQ_31830 or REQ_36540

12. primary_alcohol:NAD+ oxidoreductase, EC 1.1.1.1, 1.1.1.71
   H(+) + NADH(2-) + aldehyde <-> NAD(+) + a primary alcohol  (intracellular)
   Genes: REQ_21890 or REQ_27350 or REQ_29010 or REQ_30660 or REQ_36070 or REQ_36150 or REQ_44160 or MetaCyc_GHKP_86_MONOMER or MetaCyc_GHKP_247_MONOMER or MetaCyc_GHKP_388_MONOMER or MetaCyc_GHKP_836_MONOMER or MetaCyc_GHKP_976_MONOMER or MetaCyc_GHKP_1030_MONOMER or MetaCyc_GHKP_1301_MONOMER or MetaCyc_GHKP_1370_MONOMER or MetaCyc_GHKP_1505_MONOMER or MetaCyc_GHKP_2115_MONOMER or MetaCyc_GHKP_2144_MONOMER or MetaCyc_GHKP_2518_MONOMER or MetaCyc_GHKP_2544_MONOMER or MetaCyc_GHKP_2634_MONOMER or MetaCyc_GHKP_2798_MONOMER or MetaCyc_GHKP_2961_MONOMER or MetaCyc_GHKP_3387_MONOMER or MetaCyc_GHKP_3488_MONOMER or MetaCyc_GHKP_3496_MONOMER or MetaCyc_GHKP_3544_MONOMER or MetaCyc_GHKP_3708_MONOMER or MetaCyc_GHKP_4121_MONOMER or MetaCyc_GHKP_4187_MONOMER or MetaCyc_GHKP_4263_MONOMER or MetaCyc_GHKP_4275_MONOMER or MetaCyc_GHKP_4374_MONOMER

13. Alkane,reduced-rubredoxin:oxygen 1-oxidoreductase, EC 1.14.15.3
   A + dioxygen + a reduced rubredoxin <-> H2O + an oxidized rubredoxin + a primary alcohol  (intracellular)
   Genes: REQ_33430

14. Fatty acid,reduced rubredoxin:oxygen oxidoreductase (omega-hydroxylating), EC 1.14.15.3
   H2O + an oxidized rubredoxin + omega-hydroxy fatty acid <-> dioxygen + a reduced rubredoxin + fatty acid anion  (intracellular)
   Genes: REQ_33430

15. rubredoxin:NAD+ oxidoreductase, EC 1.18.1.1, 1.18.1.3, 1.18.1.4
   H(+) + 2 a reduced rubredoxin + NAD(+) <-> NADH(2-) + 2 an oxidized rubredoxin  (intracellular)

16. (S)-3-Hydroxytetradecanoyl-CoA:NAD+ oxidoreductase, EC 1.1.1.211, 1.1.1.35
   H(+) + NADH(2-) + 3-oxotetradecanoyl-CoA <-> (S)-3-hydroxytetradecanoyl-CoA + NAD(+)  (intracellular)
   Genes: REQ_03780

17. (S)-3-Hydroxytetradecanoyl-CoA hydro-lyase, EC 4.2.1.17, 4.2.1.74
   H2O + trans-tetradec-2-enoyl-CoA <-> (S)-3-hydroxytetradecanoyl-CoA  (intracellular)
   Genes: REQ_03780 or REQ_05720 or REQ_07010 or REQ_07180 or REQ_07340 or REQ_10440 or REQ_11270 or REQ_12230 or REQ_14300 or REQ_14860 or REQ_17180 or REQ_17200 or REQ_31830 or REQ_36540

18. (S)-3-Hydroxyhexadecanoyl-CoA:NAD+ oxidoreductase, EC 1.1.1.211, 1.1.1.35
   H(+) + NADH(2-) + 3-oxopalmitoyl-CoA(4-) <-> NAD(+) + (S)-3-hydroxypalmitoyl-CoA  (intracellular)
   Genes: REQ_03780

19. (S)-3-Hydroxyhexadecanoyl-CoA hydro-lyase, EC 4.2.1.17, 4.2.1.74
   H2O + (E)-hexadec-2-enoyl-CoA <-> (S)-3-hydroxypalmitoyl-CoA  (intracellular)
   Genes: REQ_03780 or REQ_05720 or REQ_07010 or REQ_07180 or REQ_07340 or REQ_10440 or REQ_11270 or REQ_12230 or REQ_14300 or REQ_14860 or REQ_17180 or REQ_17200 or REQ_31830 or REQ_36540

20. Aldehyde:NAD+ oxidoreductase, EC 1.2.1.3, 1.2.1.5
   H2O + aldehyde + NAD(+) <-> 2 H(+) + NADH(2-) + fatty acid anion  (intracellular)
   Genes: MetaCyc_GHKP_96_MONOMER or MetaCyc_GHKP_383_MONOMER or MetaCyc_GHKP_1324_MONOMER or MetaCyc_GHKP_1819_MONOMER or MetaCyc_GHKP_2044_MONOMER or MetaCyc_GHKP_2421_MONOMER or MetaCyc_GHKP_3288_MONOMER or MetaCyc_GHKP_3489_MONOMER or MetaCyc_GHKP_3497_MONOMER or MetaCyc_GHKP_3573_MONOMER or MetaCyc_GHKP_3987_MONOMER

21. Fatty acid,reduced-flavoprotein:oxygen oxidoreductase (omega-hydroxylating), EC 1.14.15.3
   H2O + an oxidized flavoprotein + omega-hydroxy fatty acid <-> a reduced flavoprotein + dioxygen + fatty acid anion  (intracellular)
   Genes: REQ_33430

22. Fatty acid,reduced-flaboprotein:oxygen oxidoreductase (RH-hydroxylating or -epoxidizing), EC 1.14.14.1
   2-hydroxy fatty acid + H2O + an oxidized flavoprotein <-> a reduced flavoprotein + dioxygen + fatty acid anion  (intracellular)
   Genes: REQ_07100

23. aldehyde:acceptor oxidoreductase, EC 1.2.99.3, 1.2.99.6, 1.2.99.7
   H2O + aldehyde + an oxidized electron acceptor <-> H(+) + AH2 + fatty acid anion  (intracellular)
   Genes: MetaCyc_GHKP_264_MONOMER

24. cis,cis-3,6-Dodecadienoyl-CoA delta3-cis-delta2-trans-isomerase, EC 5.3.3.8
   trans,cis-Lauro-2,6-dienoyl-CoA <-> cis,cis-3,6-Dodecadienoyl-CoA  (intracellular)
   Genes: REQ_03780

25. butanoyl-CoA:acetyl-CoA C-butanoyltransferase, EC 2.3.1.155, 2.3.1.16, 2.3.1.9
   CoA + 3-oxohexanoyl-CoA <-> acetyl-CoA(4-) + butanoyl-CoA  (intracellular)
   Genes: REQ_03770 or REQ_07060 or REQ_07230 or REQ_07270 or REQ_12790 or REQ_17700 or REQ_21310 or REQ_33610 or REQ_41010 or REQ_43700 or REQ_14930

26. Hexanoyl-CoA:acetyl-CoA C-acyltransferase, EC 2.3.1.155, 2.3.1.16, 2.3.1.9
   CoA + 3-oxooctanoyl-CoA <-> acetyl-CoA(4-) + hexanoyl-CoA  (intracellular)
   Genes: REQ_14930

27. Octanoyl-CoA:acetyl-CoA C-acyltransferase, EC 2.3.1.155, 2.3.1.16, 2.3.1.9
   CoA + 3-oxodecanoyl-CoA <-> acetyl-CoA(4-) + octanoyl-CoA(4-)  (intracellular)
   Genes: REQ_14930

28. Decanoyl-CoA:acetyl-CoA C-acyltransferase, EC 2.3.1.155, 2.3.1.16, 2.3.1.9
   CoA + 3-oxolauroyl-CoA <-> acetyl-CoA(4-) + decanoyl-CoA  (intracellular)
   Genes: REQ_14930

29. Lauroyl-CoA:acetyl-CoA C-acyltransferase, EC 2.3.1.155, 2.3.1.16, 2.3.1.9
   CoA + 3-oxotetradecanoyl-CoA <-> acetyl-CoA(4-) + lauroyl-CoA(4-)  (intracellular)
   Genes: REQ_14930

30. myristoyl-CoA:acetylCoA C-myristoyltransferase, EC 2.3.1.155, 2.3.1.16, 2.3.1.9
   CoA + 3-oxopalmitoyl-CoA(4-) <-> acetyl-CoA(4-) + myristoyl-CoA(4-)  (intracellular)
   Genes: REQ_14930

31. Acetyl-CoA:acetyl-CoA C-acetyltransferase, EC 2.3.1.16, 2.3.1.9
   CoA + acetoacetyl-CoA(4-) <-> 2 acetyl-CoA(4-)  (intracellular)
   Genes: REQ_03770 or REQ_07060 or REQ_07230 or REQ_07270 or REQ_12790 or REQ_17700 or REQ_21310 or REQ_33610 or REQ_41010 or REQ_43700

32. Tetradecanoyl-CoA:(acceptor) 2,3-oxidoreductase, EC 1.3.3.6, 1.3.8.7, 1.3.8.8, 1.3.8.9, 1.3.99.-, 1.3.99.13, 1.3.99.3
   H(+) + myristoyl-CoA(4-) + FAD <-> H(+) + FADH2 + trans-tetradec-2-enoyl-CoA  (intracellular)
   Genes: REQ_37470

33. Lauroyl-CoA:(acceptor) 2,3-oxidoreductase, EC 1.3.3.6, 1.3.8.7, 1.3.8.8, 1.3.99.-, 1.3.99.13, 1.3.99.3
   H(+) + lauroyl-CoA(4-) + FAD <-> H(+) + FADH2 + trans-dodec-2-enoyl-CoA(4-)  (intracellular)
   Genes: REQ_37470

34. Decanoyl-CoA:(acceptor) 2,3-oxidoreductase, EC 1.3.3.6, 1.3.8.7, 1.3.8.8, 1.3.99.-, 1.3.99.13, 1.3.99.3
   H(+) + FADH2 + trans-dec-2-enoyl-CoA <-> H(+) + decanoyl-CoA + FAD  (intracellular)
   Genes: REQ_37470

35. Octanoyl-CoA:oxygen 2-oxidoreductase, EC 1.3.3.6, 1.3.8.7, 1.3.8.8, 1.3.99.-, 1.3.99.13, 1.3.99.3
   H(+) + octanoyl-CoA(4-) + FAD <-> H(+) + FADH2 + trans-oct-2-enoyl-CoA  (intracellular)
   Genes: REQ_37470

36. Hexanoyl-CoA:(acceptor) 2,3-oxidoreductase, EC 1.3.3.6, 1.3.8.1, 1.3.8.7, 1.3.8.8, 1.3.99.-, 1.3.99.13, 1.3.99.2, 1.3.99.3
   H(+) + FADH2 + trans-hex-2-enoyl-CoA <-> H(+) + hexanoyl-CoA + FAD  (intracellular)
   Genes: REQ_37470

37. Butanoyl-CoA:oxygen 2-oxidoreductase, EC 1.3.3.6, 1.3.8.1, 1.3.8.7, 1.3.99.-, 1.3.99.2, 1.3.99.3
   H(+) + crotonoyl-CoA(4-) + FADH2 <-> H(+) + butanoyl-CoA + FAD  (intracellular)
   Genes: REQ_37470

38. Glutaryl-CoA:(acceptor) 2,3-oxidoreductase (decarboxylating), EC 1.3.8.6, 1.3.99.7
   H(+) + CO(2) + crotonoyl-CoA(4-) + FADH2 <-> 2 H(+) + glutaryl-CoA(5-) + FAD  (intracellular)
   Genes: REQ_03270

39. Palmitate:CoA ligase (AMP-forming), EC 6.2.1.12, 6.2.1.3
   diphosphate(3-) + AMP + palmitoyl-CoA <-> palmitate + CoA + ATP  (intracellular)
   Genes: REQ_00940 or REQ_10730 or REQ_15010 or REQ_15780 or REQ_28140 or REQ_43010 or MetaCyc_GHKP_64_MONOMER or MetaCyc_GHKP_88_MONOMER or MetaCyc_GHKP_89_MONOMER or MetaCyc_GHKP_195_MONOMER or MetaCyc_GHKP_379_MONOMER or MetaCyc_GHKP_392_MONOMER or MetaCyc_GHKP_590_MONOMER or MetaCyc_GHKP_674_MONOMER or MetaCyc_GHKP_707_MONOMER or MetaCyc_GHKP_709_MONOMER or MetaCyc_GHKP_970_MONOMER or MetaCyc_GHKP_1034_MONOMER or MetaCyc_GHKP_1077_MONOMER or MetaCyc_GHKP_1192_MONOMER or MetaCyc_GHKP_1333_MONOMER or MetaCyc_GHKP_1368_MONOMER or MetaCyc_GHKP_1380_MONOMER or MetaCyc_GHKP_1426_MONOMER or MetaCyc_GHKP_1442_MONOMER or MetaCyc_GHKP_1498_MONOMER or MetaCyc_GHKP_1518_MONOMER or MetaCyc_GHKP_1620_MONOMER or MetaCyc_GHKP_1780_MONOMER or MetaCyc_GHKP_1818_MONOMER or MetaCyc_GHKP_2060_MONOMER or MetaCyc_GHKP_2397_MONOMER or MetaCyc_GHKP_2711_MONOMER or MetaCyc_GHKP_3149_MONOMER or MetaCyc_GHKP_3394_MONOMER or MetaCyc_GHKP_3491_MONOMER or MetaCyc_GHKP_3498_MONOMER or MetaCyc_GHKP_3721_MONOMER or MetaCyc_GHKP_3882_MONOMER or MetaCyc_GHKP_4091_MONOMER or MetaCyc_GHKP_4120_MONOMER or MetaCyc_GHKP_4163_MONOMER or MetaCyc_GHKP_4173_MONOMER or MetaCyc_GHKP_4188_MONOMER or MetaCyc_GHKP_4218_MONOMER or MetaCyc_GHKP_4219_MONOMER or MetaCyc_GHKP_4247_MONOMER or MetaCyc_GHKP_4382_MONOMER or MetaCyc_GHKP_4385_MONOMER or MetaCyc_GHKP_4409_MONOMER or MetaCyc_GHKP_4425_MONOMER

40. Palmitoyl-CoA:oxygen 2-oxidoreductase, EC 1.3.3.6, 1.3.8.7, 1.3.8.8, 1.3.8.9, 1.3.99.-, 1.3.99.13, 1.3.99.3
   H(+) + palmitoyl-CoA + FAD <-> H(+) + FADH2 + (E)-hexadec-2-enoyl-CoA  (intracellular)
   Genes: REQ_37470

Genes: REQ_03780, REQ_14250, REQ_38280, REQ_42700, REQ_05720, REQ_07010, REQ_07180, REQ_07340, REQ_10440, REQ_11270, REQ_12230, REQ_14300, REQ_14860, REQ_17180, REQ_17200, REQ_31830, REQ_36540, MetaCyc_GHKP_63_MONOMER, MetaCyc_GHKP_391_MONOMER, MetaCyc_GHKP_546_MONOMER, MetaCyc_GHKP_673_MONOMER, MetaCyc_GHKP_690_MONOMER, MetaCyc_GHKP_706_MONOMER, MetaCyc_GHKP_990_MONOMER, MetaCyc_GHKP_1006_MONOMER, MetaCyc_GHKP_1087_MONOMER, MetaCyc_GHKP_1182_MONOMER, MetaCyc_GHKP_1374_MONOMER, MetaCyc_GHKP_1425_MONOMER, MetaCyc_GHKP_1427_MONOMER, MetaCyc_GHKP_1494_MONOMER, MetaCyc_GHKP_1553_MONOMER, MetaCyc_GHKP_3013_MONOMER, MetaCyc_GHKP_3074_MONOMER, MetaCyc_GHKP_3306_MONOMER, MetaCyc_GHKP_3534_MONOMER, MetaCyc_GHKP_4184_MONOMER, MetaCyc_GHKP_4279_MONOMER, MetaCyc_GHKP_4368_MONOMER, MetaCyc_GHKP_4443_MONOMER, REQ_03770, REQ_07060, REQ_07230, REQ_07270, REQ_12790, REQ_17700, REQ_21310, REQ_33610, REQ_41010, REQ_43700, REQ_14930, REQ_33430, REQ_21890, REQ_27350, REQ_29010, REQ_30660, REQ_36070, REQ_36150, REQ_44160, MetaCyc_GHKP_86_MONOMER, MetaCyc_GHKP_247_MONOMER, MetaCyc_GHKP_388_MONOMER, MetaCyc_GHKP_836_MONOMER, MetaCyc_GHKP_976_MONOMER, MetaCyc_GHKP_1030_MONOMER, MetaCyc_GHKP_1301_MONOMER, MetaCyc_GHKP_1370_MONOMER, MetaCyc_GHKP_1505_MONOMER, MetaCyc_GHKP_2115_MONOMER, MetaCyc_GHKP_2144_MONOMER, MetaCyc_GHKP_2518_MONOMER, MetaCyc_GHKP_2544_MONOMER, MetaCyc_GHKP_2634_MONOMER, MetaCyc_GHKP_2798_MONOMER, MetaCyc_GHKP_2961_MONOMER, MetaCyc_GHKP_3387_MONOMER, MetaCyc_GHKP_3488_MONOMER, MetaCyc_GHKP_3496_MONOMER, MetaCyc_GHKP_3544_MONOMER, MetaCyc_GHKP_3708_MONOMER, MetaCyc_GHKP_4121_MONOMER, MetaCyc_GHKP_4187_MONOMER, MetaCyc_GHKP_4263_MONOMER, MetaCyc_GHKP_4275_MONOMER, MetaCyc_GHKP_4374_MONOMER, REQ_03270, REQ_07100, REQ_00940, REQ_10730, REQ_15010, REQ_15780, REQ_28140, REQ_43010, MetaCyc_GHKP_64_MONOMER, MetaCyc_GHKP_88_MONOMER, MetaCyc_GHKP_89_MONOMER, MetaCyc_GHKP_195_MONOMER, MetaCyc_GHKP_379_MONOMER, MetaCyc_GHKP_392_MONOMER, MetaCyc_GHKP_590_MONOMER, MetaCyc_GHKP_674_MONOMER, MetaCyc_GHKP_707_MONOMER, MetaCyc_GHKP_709_MONOMER, MetaCyc_GHKP_970_MONOMER, MetaCyc_GHKP_1034_MONOMER, MetaCyc_GHKP_1077_MONOMER, MetaCyc_GHKP_1192_MONOMER, MetaCyc_GHKP_1333_MONOMER, MetaCyc_GHKP_1368_MONOMER, MetaCyc_GHKP_1380_MONOMER, MetaCyc_GHKP_1426_MONOMER, MetaCyc_GHKP_1442_MONOMER, MetaCyc_GHKP_1498_MONOMER, MetaCyc_GHKP_1518_MONOMER, MetaCyc_GHKP_1620_MONOMER, MetaCyc_GHKP_1780_MONOMER, MetaCyc_GHKP_1818_MONOMER, MetaCyc_GHKP_2060_MONOMER, MetaCyc_GHKP_2397_MONOMER, MetaCyc_GHKP_2711_MONOMER, MetaCyc_GHKP_3149_MONOMER, MetaCyc_GHKP_3394_MONOMER, MetaCyc_GHKP_3491_MONOMER, MetaCyc_GHKP_3498_MONOMER, MetaCyc_GHKP_3721_MONOMER, MetaCyc_GHKP_3882_MONOMER, MetaCyc_GHKP_4091_MONOMER, MetaCyc_GHKP_4120_MONOMER, MetaCyc_GHKP_4163_MONOMER, MetaCyc_GHKP_4173_MONOMER, MetaCyc_GHKP_4188_MONOMER, MetaCyc_GHKP_4218_MONOMER, MetaCyc_GHKP_4219_MONOMER, MetaCyc_GHKP_4247_MONOMER, MetaCyc_GHKP_4382_MONOMER, MetaCyc_GHKP_4385_MONOMER, MetaCyc_GHKP_4409_MONOMER, MetaCyc_GHKP_4425_MONOMER, REQ_37470, MetaCyc_GHKP_96_MONOMER, MetaCyc_GHKP_383_MONOMER, MetaCyc_GHKP_1324_MONOMER, MetaCyc_GHKP_1819_MONOMER, MetaCyc_GHKP_2044_MONOMER, MetaCyc_GHKP_2421_MONOMER, MetaCyc_GHKP_3288_MONOMER, MetaCyc_GHKP_3489_MONOMER, MetaCyc_GHKP_3497_MONOMER, MetaCyc_GHKP_3573_MONOMER, MetaCyc_GHKP_3987_MONOMER, MetaCyc_GHKP_264_MONOMER